One subsystem of 1496.6009.PATRIC.KEGGprot.bhi (csbl/cdifficile_diet_interactions), a genome-scale metabolic model of an organism or community that the file does not name: 10 reactions and 6 genes.
The model file names no subsystems; reactions are grouped by the subsystem or pathway that their identifiers have in BiGG, VMH, KEGG or MetaCyc, so a group may be only a fragment of its pathway.
Identifiers like cdf:CD630_21180 are KEGG genes, often of other species, which seem to stand in for this genome's matching genes.

1. O-Phospho-4-hydroxy-L-threonine phospho-lyase (adding water), EC 4.2.3.1
   4-(Phosphonooxy)-threonine + H2O → 4-Hydroxy-L-threonine + Phosphate  (cytosol)
   Genes: cdf:CD630_21180 or bcg:BCG9842_B3356

2. NAD-dependent threonine 4-phosphate dehydrogenase, EC 1.1.1.262
   NAD + 4-(Phosphonooxy)-threonine ⇌ 2-Amino-3-oxo-4-phosphonooxybutyrate + NADH + H+  (cytosol)
   Genes: rhj:HZY79_12550

3. rxn05116
   H+ + 2-Amino-3-oxo-4-phosphonooxybutyrate → 3-Amino-2-oxopropyl phosphate + CO2  (cytosol)
   Genes: rhj:HZY79_12550

4. Pyridoxine:oxygen oxidoreductase (deaminating), EC 1.1.3.12, 1.4.3.5
   Pyridoxol + O2 → Pyridoxal + H2O2  (cytosol)
   Genes: metz:METMT2_0748 or ccb:Clocel_4056

5. Rxnbwi-11.D, EC 2.7.1.35
   ATP + Pyridoxal ⇌ ADP + Pyridoxal phosphate + H+  (cytosol)
   Genes: cdf:CD630_13530

6. Pyridoxamine:oxygen oxidoreductase (deaminating), EC 1.4.3.5
   PM + H2O + O2 → NH3 + H2O2 + Pyridoxal  (cytosol)
   Genes: metz:METMT2_0748 or ccb:Clocel_4056

7. 2.7.1.35 (Plastidal), EC 2.7.1.-
   ATP + Pyridoxol ⇌ ADP + H+ + Pyridoxine phosphate  (cytosol)
   Genes: cdf:CD630_13530

8. 1.4.3.5 (Plastidal)
   Pyridoxine phosphate + O2 → Pyridoxal phosphate + H2O2  (cytosol)
   Genes: metz:METMT2_0748 or ccb:Clocel_4056

9. 2.7.1.35 (Plastidal)
   ATP + PM ⇌ ADP + H+ + Pyridoxamine phosphate  (cytosol)
   Genes: cdf:CD630_13530

10. 1.4.3.5 (Plastidal)
   Pyridoxamine phosphate + H2O + O2 → NH3 + Pyridoxal phosphate + H2O2  (cytosol)
   Genes: metz:METMT2_0748 or ccb:Clocel_4056

Subsystem: Vitamin B6 metabolism